One subsystem of ModelinRefCondition_ahcys (SystemsBioinformatics/cbmpy), a genome-scale metabolic model of an organism or community that the file does not name: 14 reactions.
The model file names no subsystems; reactions are grouped by the subsystem or pathway that their identifiers have in BiGG, VMH, KEGG or MetaCyc, so a group may be only a fragment of its pathway.

reaction | equation | compartment | EC | gene rule | PMID
3-isopropylmalate dehydrogenase reversible | NAD+ + 3-Carboxy-2-hydroxy-4-methylpentanoate → H+ + NADH + 3-Carboxy-4-methyl-2-oxopentanoate | cytosol | 1.1.1.85 | - | -
2-Oxo-4-methyl-3-carboxypentanoate decarboxylation | H+ + 3-Carboxy-4-methyl-2-oxopentanoate → CO2 + 4-Methyl-2-oxopentanoate | cytosol | 1.1.1.85 | - | -
leucine transaminase (irreversible) | L-Glutamate + 4-Methyl-2-oxopentanoate → 2-Oxoglutarate + L-Leucine | cytosol | 2.6.1.42, 2.6.1.6, 2.6.1.67 | - | -
valine transaminase | 2-Oxoglutarate + L-Valine ⇌ L-Glutamate + 3-Methyl-2-oxobutanoate | cytosol | 2.6.1.42, 2.6.1.6 | - | -
2-isopropylmalate synthase | H2O + Acetyl-CoA + 3-Methyl-2-oxobutanoate → H+ + CoA + 3-Carboxy-3-hydroxy-4-methylpentanoate | cytosol | 2.3.3.13 | - | -
2-isopropylmalate hydratase | H2O + 2-Isopropylmaleate ⇌ 3-Carboxy-3-hydroxy-4-methylpentanoate | cytosol | 4.2.1.33 | - | -
leucine transaminase | 2-Oxoglutarate + L-Leucine ⇌ L-Glutamate + 4-Methyl-2-oxopentanoate | cytosol | 2.6.1.42, 2.6.1.6, 2.6.1.67 | - | -
isoleucine transaminase | 2-Oxoglutarate + L-Isoleucine ⇌ L-Glutamate + (S)-3-Methyl-2-oxopentanoate | cytosol | 2.6.1.42 | - | -
Dihydroxy-acid dehydratase (2,3-dihydroxy-3-methylpentanoate) | (R)-2,3-Dihydroxy-3-methylpentanoate → H2O + (S)-3-Methyl-2-oxopentanoate | cytosol | 4.2.1.9 | - | -
acetolactate synthase | H+ + 2 Pyruvate → CO2 + (S)-2-Acetolactate | cytosol | 2.2.1.6 | - | -
L-threonine deaminase | L-Threonine → Ammonium + 2-Oxobutanoate | cytosol | 4.3.1.19 | - | -
2-aceto-2-hydroxybutanoate synthase | H+ + Pyruvate + 2-Oxobutanoate → CO2 + (S)-2-Aceto-2-hydroxybutanoate | cytosol | 2.2.1.6 | - | -
3-isopropylmalate dehydratase | 3-Carboxy-2-hydroxy-4-methylpentanoate ⇌ H2O + 2-Isopropylmaleate | cytosol | 4.2.1.33 | - | -
dihydroxy-acid dehydratase (2,3-dihydroxy-3-methylbutanoate) | (R)-2,3-Dihydroxy-3-methylbutanoate → H2O + 3-Methyl-2-oxobutanoate | cytosol | 4.2.1.9 | - | -

Subsystem: Valine, leucine, and isoleucine metabolism